Cardiolipin Biosynthesis CL(22:5(4Z,7Z,10Z,13Z,16Z)/18:1(9Z)/20:5(5Z,8Z,11Z,14Z,17Z)/14:0) (SMP0241372)

Organism: Homo sapiens
Category: Metabolite Pathway / Metabolic

Description:
Cardiolipin (CL) is an important component of the inner mitochondrial membrane where it constitutes about 20% of the total lipid composition. It is essential for the optimal function of numerous enzymes that are involved in mitochondrial energy metabolism (Wikipedia). Cardiolipin biosynthesis occurs mainly in the mitochondria, but there also exists an alternative synthesis route for CDP-diacylglycerol that takes place in the endoplasmic reticulum. This second route may supplement this pathway. All membrane-localized enzymes are coloured dark green in the image. First, dihydroxyacetone phosphate (or glycerone phosphate) from glycolysis is used by the cytosolic enzyme glycerol-3-phosphate dehydrogenase [NAD(+)] to synthesize sn-glycerol 3-phosphate. Second, the mitochondrial outer membrane enzyme glycerol-3-phosphate acyltransferase esterifies an acyl-group to the sn-1 position of sn-glycerol 3-phosphate to form 1-acyl-sn-glycerol 3-phosphate (lysophosphatidic acid or LPA). Third, the enzyme 1-acyl-sn-glycerol-3-phosphate acyltransferase converts LPA into phosphatidic acid (PA or 1,2-diacyl-sn-glycerol 3-phosphate) by esterifying an acyl-group to the sn-2 position of the glycerol backbone. PA is then transferred to the inner mitochondrial membrane to continue cardiolipin synthesis. Fourth, magnesium-dependent phosphatidate cytidylyltransferase catalyzes the conversion of PA into CDP-diacylglycerol. Fifth, CDP-diacylglycerol--glycerol-3-phosphate 3-phosphatidyltransferase synthesizes phosphatidylglycerophosphate (PGP). Sixth, phosphatidylglycerophosphatase and protein-tyrosine phosphatase dephosphorylates PGP to form phosphatidylglycerol (PG). Last, cardiolipin synthase catalyzes the synthesis of cardiolipin by transferring a phosphatidyl group from a second CDP-diacylglycerol to PG. It requires a divalent metal cation cofactor.

Reactions among these elements:
1. Dihydroxyacetone phosphate + NADH => Glycerol 3-phosphate + NAD; catalysed by Glycerol-3-phosphate dehydrogenase [NAD(+)], cytoplasmic (GPD1)
2. Osbondoyl-CoA + Glycerol 3-phosphate => Coenzyme A + LysoPA(22:5(4Z,7Z,10Z,13Z,16Z)/0:0); catalysed by Glycerol-3-phosphate acyltransferase (GPAM)
3. LysoPA(22:5(4Z,7Z,10Z,13Z,16Z)/0:0) + Oleoyl-CoA => PA(22:5(4Z,7Z,10Z,13Z,16Z)/18:1(9Z)) + Coenzyme A; catalysed by 1-Acyl-sn-glycerol-3-phosphate acyltransferase epsilon (AGPAT5)
4. Cytidine triphosphate + PA(22:5(4Z,7Z,10Z,13Z,16Z)/18:1(9Z)) => Pyrophosphate + CDP-DG(22:5(4Z,7Z,10Z,13Z,16Z)/18:1(9Z)); catalysed by Phosphatidate cytidylyltransferase 2 (CDS2)
5. CDP-DG(22:5(4Z,7Z,10Z,13Z,16Z)/18:1(9Z)) + Glycerol 3-phosphate => PGP(22:5(4Z,7Z,10Z,13Z,16Z)/18:1(9Z)) + Cytidine monophosphate; catalysed by CDP-diacylglycerol--glycerol-3-phosphate 3-phosphatidyltransferase, mitochondrial (PGS1)

Proteins:
Glycerol-3-phosphate dehydrogenase [NAD(+)], cytoplasmic (GPD1, P21695); 1-Acyl-sn-glycerol-3-phosphate acyltransferase epsilon (AGPAT5, Q9NUQ2); Phosphatidate cytidylyltransferase 2 (CDS2, O95674); CDP-diacylglycerol--glycerol-3-phosphate 3-phosphatidyltransferase, mitochondrial (PGS1, Q32NB8); Phosphatidylglycerophosphatase and protein-tyrosine phosphatase 1 (PTPMT1, Q8WUK0); Cardiolipin synthase (CRLS1, Q9UJA2); Glycerol-3-phosphate acyltransferase

Genes in the diagram:
GPAM

Metabolites:
CDP-DG(22:5(4Z,7Z,10Z,13Z,16Z)/18:1(9Z)); Coenzyme A; Cytidine monophosphate; Cytidine triphosphate; Dihydroxyacetone phosphate; Glycerol 3-phosphate; Hydrogen Ion; LysoPA(22:5(4Z,7Z,10Z,13Z,16Z)/0:0); NAD; NADH; Oleoyl-CoA; Osbondoyl-CoA; PA(22:5(4Z,7Z,10Z,13Z,16Z)/18:1(9Z)); PG(16:0/16:0); PGP(22:5(4Z,7Z,10Z,13Z,16Z)/18:1(9Z)); Phosphate; Pyrophosphate; Water

References:
PMID 16678169, PMID 21173190, PMID 22409430, PMID 16460752, PMID 24549054, PMID 7772607, PMID 14702039, PMID 17974005